Propanoate metabolism in Natrialba magadii (strain ATCC 43099 / DSM 3394 / NCIMB 2190 / MS3)
Subsystem of Path2Models BMID000000140512, a genome-scale metabolic model of Natrialba magadii (strain ATCC 43099 / DSM 3394 / NCIMB 2190 / MS3). It holds 16 reactions and 25 genes.
The model assigns no subsystems; reactions are grouped by the KEGG pathway of their KEGG reaction, so a group may be only a fragment of its pathway. Arrows are two-way because the pipeline did not curate directions.

1. Acetyl-CoA:acetyl-CoA C-acetyltransferase, EC 2.3.1.16, 2.3.1.9
   CoA + acetoacetyl-CoA(4-) <-> 2 acetyl-CoA(4-)  (intracellular)
   Genes: NMAG_RS02800 or NMAG_RS11890 or NMAG_RS16050 or NMAG_RS16490 or NMAG_RS19350

2. 3-Oxopropanoate:NAD+ oxidoreductase (decarboxylating, CoA-acetylating), EC 1.2.1.-, 1.2.1.18, 1.2.1.27
   CoA + 3-oxopropanoate + NAD(+) <-> NADH(2-) + CO(2) + acetyl-CoA(4-)  (intracellular)
   Genes: NMAG_RS18080 or MetaCyc_GJAP_3806_MONOMER

3. 3-Oxopropanoate:NADP+ oxidoreductase (decarboxylating, CoA-acetylating), EC 1.2.1.-, 1.2.1.18
   CO(2) + acetyl-CoA(4-) + NADPH <-> CoA + 3-oxopropanoate + NADP(+)  (intracellular)
   Genes: NMAG_RS18080

4. beta-alanine:2-oxoglutarate aminotransferase, EC 2.6.1.19, 2.6.1.55
   3-oxopropanoate + L-glutamate <-> beta-alanine zwitterion + 2-oxoglutarate  (intracellular)
   Genes: NMAG_RS12125 or NMAG_RS18085 or NMAG_RS03845 or NMAG_RS18200

5. L-Alanine:3-oxopropanoate aminotransferase, EC 2.6.1.18
   3-oxopropanoate + L-alanine zwitterion <-> beta-alanine zwitterion + pyruvate  (intracellular)
   Genes: NMAG_RS03845 or NMAG_RS12125 or NMAG_RS18085 or NMAG_RS18200

6. 3-oxopropanoate:NADP+ oxidoreductase (CoA-malonylating), EC 1.2.1.-, 1.2.1.18, 1.2.1.75
   H(+) + malonyl-CoA(5-) + NADPH <-> CoA + 3-oxopropanoate + NADP(+)  (intracellular)
   Genes: NMAG_RS18080

7. Acetyl-CoA:carbon-dioxide ligase (ADP-forming), EC 6.4.1.2
   H(+) + malonyl-CoA(5-) + ADP + phosphate <-> acetyl-CoA(4-) + ATP + bicarbonate  (intracellular)
   Genes: NMAG_RS10150 or NMAG_RS14925

8. (S)-Methylmalonate semialdehyde:NAD+ oxidoreductase (CoA-propanoylating), EC 1.2.1.27
   CoA + NAD(+) + (S)-methylmalonate semialdehyde <-> NADH(2-) + CO(2) + propionyl-CoA(4-)  (intracellular)
   Genes: NMAG_RS18080

9. 3-Oxopropanoate:NAD+ oxidoreductase (decarboxylating, CoA-acetylating), EC 1.2.1.18
   H(+) + NADH(2-) + (R)-methylmalonyl-CoA(5-) <-> CoA + NAD(+) + (S)-methylmalonate semialdehyde  (intracellular)
   Genes: NMAG_RS18080

10. Propionyladenylate:CoA propionyltransferase, EC 6.2.1.1, 6.2.1.17
   H(+) + AMP + propionyl-CoA(4-) <-> CoA + propanoyl-AMP(1-)  (intracellular)
   Genes: NMAG_RS03980 or NMAG_RS12425 or acs or acs

11. ATP:propanoate adenylyltransferase, EC 2.8.3.1, 6.2.1.1, 6.2.1.17
   H(+) + ATP + propionate <-> diphosphate(3-) + propanoyl-AMP(1-)  (intracellular)
   Genes: NMAG_RS03980 or NMAG_RS12425 or acs or acs

12. Propanoyl-CoA:(acceptor) 2,3-oxidoreductase, EC 1.3.8.7, 1.3.99.3
   Electron-transferring flavoprotein + propionyl-CoA(4-) <-> a reduced electron-transfer flavoprotein + acryloyl-CoA(4-)  (intracellular)
   Genes: NMAG_RS10155 or NMAG_RS16485

13. glycerone-phosphate phosphate-lyase (methylglyoxal-forming), EC 4.2.3.3
   methylglyoxal + phosphate <-> glycerone phosphate  (intracellular)
   Genes: NMAG_RS00920 or MetaCyc_GJAP_199_MONOMER

14. Succinate:CoA ligase (ADP-forming), EC 6.2.1.4, 6.2.1.5
   ADP + phosphate + succinyl-CoA(5-) <-> CoA + succinate(2-) + ATP  (intracellular)
   Genes: sucD or sucC

15. Succinate:CoA ligase (GDP-forming), EC 6.2.1.4
   H(+) + CoA + succinate(2-) + GTP <-> GDP(2-) + phosphate + succinyl-CoA(5-)  (intracellular)
   Genes: sucD or sucC

16. (R)-Methylmalonyl-CoA CoA-carbonylmutase, EC 5.4.99.2
   succinyl-CoA(5-) <-> (R)-methylmalonyl-CoA(5-)  (intracellular)
   Genes: NMAG_RS02620 or NMAG_RS03880 or NMAG_RS11865